ecoli_k12_genome (kshitijtandon/fisabio-gapseq-workshop): pentose phosphate pathway (oxidative branch) I
Organism: an organism or community that the file does not name
6 reactions and 3 genes.

- NADP + D-glucose-6-phosphate <-> H+ + NADPH + 6-phospho-D-glucono-1-5-lactone in the cytosol. D-glucose-6-phosphate:NADP+ 1-oxidoreductase (EC 1.1.1.49), encoded by NP_416366.1.
- H2O + 6-phospho-D-glucono-1-5-lactone -> H+ + 6-Phospho-D-gluconate in the cytosol. 6-Phospho-D-glucono-1,5-lactone lactonohydrolase (EC 3.1.1.31), encoded by NP_415288.1.
- NADP + 6-Phospho-D-gluconate -> CO2 + NADPH + D-Ribulose5-phosphate in the cytosol. 6-Phospho-D-gluconate:NADP+ 2-oxidoreductase (decarboxylating) (EC 1.1.1.44), encoded by NP_416533.1.
- NAD + 6-Phospho-D-gluconate -> CO2 + NADH + D-Ribulose5-phosphate in the cytosol. rxn11040 (EC 1.1.1.44), encoded by NP_416533.1.
- NADP + beta-D-Glucose 6-phosphate <-> H+ + NADPH + 6-phospho-D-glucono-1-5-lactone in the cytosol. beta-D-Glucose-6-phosphate:NADP+ 1-oxoreductase (EC 1.1.1.49), encoded by NP_416366.1.
- NADP + 6-O-phosphonato-alpha-D-glucopyranose <-> H+ + NADPH + 6-phospho-D-glucono-1-5-lactone in the cytosol. D-glucose-6-phosphate:NADP+ 1-oxidoreductase (EC 1.1.1.49), encoded by NP_416366.1.

Genes: NP_416366.1, NP_416533.1, NP_415288.1